Tyrosine metabolism - Campylobacter coli CVM N29710
KEGG pathway ccc00350
Organism: Campylobacter coli CVM N29710 (Prokaryotes > Bacteria > Campylobacterota > Campylobacter)
Derived from the reference map by orthology, which does not show that the pathway is active here.
Class: Metabolism > Amino acid metabolism

## Reactions
* L-Tyrosine <=> 3-(4-Hydroxyphenyl)pyruvate. L-Tyrosine + 2-Oxoglutarate <=> 3-(4-Hydroxyphenyl)pyruvate + L-Glutamate (R00734, EC 2.6.1.1, 2.6.1.9). Catalysed by aspartate aminotransferase: G157_05110; histidinol-phosphate aminotransferase: G157_07065.
